One subsystem of SRR9275548.asm1 (Gibbons-Lab/2021_microbiome_course_data), a genome-scale metabolic model of an organism or community that the file does not name: 5 reactions and 8 genes.
The model file names no subsystems; reactions are grouped by the subsystem or pathway that their identifiers have in BiGG, VMH, KEGG or MetaCyc, so a group may be only a fragment of its pathway.

- Formaldehyde + H2O + NAD+ => Formate + 2 H+ + NADH in the cytosol. Aldehyde dehydrogenase  formaldehyde  NAD (EC 1.2.1.46), encoded by k141_101_68 or k141_449_114 or k141_758_1. Rhea 16425, 16426; KEGG R00604; MetaNetX MNXR95732.
- 2 H+ [cytosol] + Menaquinol 8 [cytosol] + 0.5 O2 [cytosol] => H2O [cytosol] + 2 H+ [extracellular space] + Menaquinone 8 [cytosol]. CYTBD2, encoded by k141_529_68 and k141_933_36. MetaNetX MNXR97032.
- Ethanolamine + Reduced FMN + O2 => Acetaldehyde + FMN C17H19N4O9P + Nitrite + 6 H+ in the cytosol. Nitronate Monooxygenase, encoded by k141_398_2.
- Carboxymycobactin T (R=8 carbon, final carbon is carboxyl group) [cytosol] + Iron (Fe3+) [extracellular space] => Iron(III) chelated carboxymycobactin T (R=8 carbon, final carbon is carboxyl group) [cytosol]. CMCBTFL, encoded by k141_1350_183 and k141_797_1. MetaNetX MNXR96798.
- Iron(III) chelated carboxymycobactin T (R=8 carbon, final carbon is carboxyl group) => Carboxymycobactin T (R=8 carbon, final carbon is carboxyl group) + Iron (Fe3+) + H+ in the cytosol. CMCBTFU, encoded by k141_1350_183 and k141_797_1. MetaNetX MNXR96799.

Genes: k141_101_68, k141_449_114, k141_758_1, k141_1350_183, k141_797_1, k141_529_68, k141_933_36, k141_398_2

Subsystem: Redox Metabolism